bin17.fa_assembly.RAST.mdl (vicru93/Community-scale-metabolic-modelling-in-AD): Transport, Inner Membrane
Organism: an organism or community that the file does not name
4 reactions and 8 genes.
The model file names no subsystems; reactions are grouped by the subsystem or pathway that their identifiers have in BiGG, VMH, KEGG or MetaCyc, so a group may be only a fragment of its pathway.

1. Na+/Proline-L symporter
   L-Proline [extracellular space] + Na+ [extracellular space] <=> L-Proline [cytosol] + Na+ [cytosol]
   Genes: bin17.fa_assembly.RAST.CDS.1906 and bin17.fa_assembly.RAST.CDS.1906_mRNA and bin17.fa_assembly.RAST.CDS.151_mRNA and bin17.fa_assembly.RAST.CDS.151

2. oligopeptide-transporting ATPase, EC 3.6.3.23
   H2O [cytosol] + ATP [cytosol] + Cys-Gly [extracellular space] => ADP [cytosol] + Phosphate [cytosol] + H+ [cytosol] + Cys-Gly [cytosol]
   Genes: bin17.fa_assembly.RAST.CDS.1696_mRNA and bin17.fa_assembly.RAST.CDS.1696

3. acetate reversible transport via proton symport, EC 2.A.1.13.-
   Acetate [extracellular space] + H+ [extracellular space] <=> Acetate [cytosol] + H+ [cytosol]
   Genes: bin17.fa_assembly.RAST.CDS.1748_mRNA and bin17.fa_assembly.RAST.CDS.1748

4. formate transport in via proton symport
   Formate [extracellular space] + H+ [extracellular space] <=> Formate [cytosol] + H+ [cytosol]